AGORA 1.03 Lactobacillus helveticus DSM 20075: Nucleotide salvage pathway
Organism: Lactobacillus helveticus DSM 20075
4 reactions and 8 genes.

1. Adenine Phosphoribosyltransferase (ADPT), EC 2.4.2.7, 2.4.2.8
   Adenine + 5-Phospho-alpha-D-ribose 1-diphosphate -> AMP + Diphosphate  (cytosol)
   Genes: 585520.4.peg.1566 or 585520.4.peg.212 or 585520.4.peg.404

2. Guanine Phosphoribosyltransferase (GUAPRT), EC 2.4.2.22, 2.4.2.7, 2.4.2.8
   Guanine + 5-Phospho-alpha-D-ribose 1-diphosphate -> GMP + Diphosphate  (cytosol)
   Genes: 585520.4.peg.1044 or 585520.4.peg.1186

3. Hypoxanthine Phosphoribosyltransferase (Hypoxanthine) (HXPRT), EC 2.4.2.8
   Hypoxanthine + 5-Phospho-alpha-D-ribose 1-diphosphate -> IMP + Diphosphate  (cytosol)
   Genes: 585520.4.peg.1044 or 585520.4.peg.1186

4. uracil phosphoribosyltransferase (UPPRT), EC 2.4.2.9
   5-Phospho-alpha-D-ribose 1-diphosphate + uracil -> Diphosphate + UMP  (cytosol)
   Genes: 585520.4.peg.1080 or 585520.4.peg.1482 or 585520.4.peg.741

Genes: 585520.4.peg.1566, 585520.4.peg.212, 585520.4.peg.404, 585520.4.peg.1044, 585520.4.peg.1186, 585520.4.peg.1080, 585520.4.peg.1482, 585520.4.peg.741